One subsystem of GeneralModel (HelikarLab/COMO), a genome-scale metabolic model of Homo sapiens: 1791 reactions and 3 genes (part 2 of 2).

Boundary reactions, extracellular, leaves the system: Gums; Guar Gum-Deoxyxholic Acid Complex; Guar Gum-Glycocholate Complex; Guar Gum-Taurocholic Acid Complex; Hyaluronan; Hyaluronan Biosynthesis, Precursor 1; Apoa1; ApoB100; ApoC1; ApoC2; ApoC3; ApoE; Isomaltose, Brachiose; Hydrosulfide; Cis-Aconitate; 2,5-Dihydroxybenzoate; Chitobiose; Methylmalonate; L-3-Cyanoalanine; 4-Nitrophenyl-Phosphate; Dihydroneopterin; 3-Keto-Beta-D-Galactose; Lactose-6P; Galactosylglycerol; 3-Ketolactose; Gamma-Glutamyl-Beta-Cyanoalanine; Uroporphyrinogeni; Coproporphyrinogen I; Gamma-Glutamyl-3-Aminopropiononitrile; Cholest-5-En-3Beta-Yl Hexadecanoate; Gm2-Pool; Gm1-Pool; 9S,11,15S-Trihydroxy-Thromboxa-5Z,13E-Dien-1-Oic Acid; 3,3',5'-Triiodothyronine; Lithocholate; Taurolithocholate; Glycolithocholate; Ursodeoxycholate; Tauroursodeoxycholate; Glycoursodeoxycholate; Sulfoglycolithocholate; Sulfotaurolithocholate; Prostaglandin-A1; Prostaglandin-A2; Prostaglandin-B1; Prostaglandin-B2; Prostaglandin-C1; Prostaglandin-C2; Prostaglandin-E3; Prostaglandin-G2; Sulfochenodeoxycholate; Hyocholic acid-24glucuronide, HCA-24G; Hyocholic acid-6glucuronide, HCA-6G; Umbelliferone; L-Homocysteine; Hexadecanoate (N-C16:0); Hyodeoxycholic acid-24glucuronide, HDCA-24G; Hyodeoxycholic acid-6glucuronide, HDCA-6G; Hexadecenoate (N-C16:1); Palmitoleoyl-Carnitine; Trans-Hexadec-2-Enoyl Carnitine; High Density Lipoprotein; Heptadecanoyl Thanolamide (C17:0); 4-Hydroxyestradiol; Cerotic Acid; Hexadecenoyl Ethanolamide, C16:1-Ethanolamide (Delta 9); Hexadecanediocacid; (Z,Z,Z)-7,10,13-Hexadecatrienoic Acid; Hexanoyl-Glycine; Homogentisate; Histidyl-Arginyl-Cysteine; Histidyl-Arginyl-Serine; Histidyl-Aspartate; Histidyl-Cystyl-Cysteine; Histidyl-Glutaminyl-Alanine; Histidyl-Glutamate; Histidyl-Glutamyl-Glutamine; Histidyl-Lysyl-Lysine; Histidyl-Histidyl-Lysine; Histidyl-Lysyl-Alanine; Histidyl-Lysyl-Glutamate; Histidyl-Lysyl-Isoleucine; Histidyl-Lysyl-Threonine; Histidyl-Lysyl-Valine; Histidyl-Methionine; Histidyl-Methionyl-Glutamine; Histidyl-Phenylalanyl-Arginine; Histidyl-Prolyl-Lysine; Histamine; Histidyl-Tryptophanyl-Histidine; 3-Hydroxy-L-Kynurenine; Homocarnosine; Homocitrulline; Hydroxy Nifedipine; L-Homoserine; Homovanillate; Margaric Acid; Trans-Delta-2-Heptadecanoic Acid; 4 Hydroxy Retinoic Acid; Heparan Sulfate Proteoglycan; 6 Alpha Hydroxy Taxol/ 6 Alpha Hydroxy Paclitaxel; Hexanoate (N-C6:0); Hypoxanthine; Hexanoyl Coenzyme A (N-C6:0Coenzyme A); Hyocholic acid; gamma-Muricholate; Hypotaurine; ibuprofen-R; ibuprofen-S; ibuprofen acyl glucuronide; Isochenodeoxycholic acid; 3beta,7alpha-Dihydroxy-5beta-cholanic acid; Isocitric Acid; Intermediate Density Lipoprotein; L-Iduronate; Inosine-5'-Diphosphate; Isoleucyl-Arginyl-Isoleucine; Isoleucyl-Asparaginyl-Histidine; Isolecyl-Aspartate; Isolecyl-Glutaminyl-Glutamate; Isolecyl-Glycyl-Arginine; Isolecyl-Prolyl-Lysine; Isolecyl-Seryl-Arginine; Isolecyl-Tryptophanyl-Tyrosine; Imidazol-4-Ylacetate; Inosine-5'-Monophosphate; Indole-3-Acetate; Myo-Inositol; Inosine; Isochenodeoxycholic acid; 3beta,7alpha,12alpha-Trihydroxy-5beta-cholanic acid; 3'-hydroxy-iso-delta-4',5'-hydroxy acid form of lovastatin; Itaconic Acid; Iinosine-5'-Triphosphate; Isovaleryl Carnitine; 2-Keto-3-Deoxy-D-Glycero-D-Galactononic Acid; Keratan Sulfate I; Keratan Sulfate I, Degradation Product 1; Keratan Sulfate Ii (Core 2-Linked); Keratan Sulfate Ii (Core 4-Linked); Kynurenic Acid; L-2-Aminoadipate; (R)-Lactate; (S)-Lactate; Lanosterol; Lithocholic acid-24glucuronide, CDCA-24G; Lithocholic acid-3glucuronide, CDCA-3G; Lithocholic acid 3-sulfate; Lactose; L-Cysteic Acid; L-Cystine; Low Density Lipoprotein; Leucyl-Alanyl-Arginine.
Boundary reactions, extracellular, leaves the system: Leucyl-Asparaginyl-Aspartate; Leucyl-Aspartyl-Lysine; Leucyl-Glycine; Leukotriene A4; Leukotriene B4; W-Carboxy Leukotriene B4; W-Hydroxyl Leukotriene B4; Leukotriene C4; Leukotriene D4; Leukotriene E4; Leukotriene F4; Leucylleucine; Leucyl-Leucyl-Tryptophan; Leucyl-Proline; Leucyl-Prolyl-Arginine; Leucyl-Seryl-Tryptophan; Leucyl-Tryptophan; Leucyl-Tryptophanyl-Arginine; Leucyl-Tyrosyl-Tyrosine; Leucyl-Valine; Lignocerate; L-Homocystine; Limonene; Linoleoyl Ethanolamide; Lipoate; L-Kynurenine; Linoelaidic Acid (All Trans C18:2); 6Z,9Z-Octadecadienoylcarnitine; Linoleate; Linoleyl Carnitine; Alpha-Linolenate; Gamma-Linolenate; Lipoamide; 1-Acyl-Sn-Glycero-3-Phosphocholine; L-Pipecolic Acid; Losartan-E3174/ losartan-M6; Losartan; Losartan-N1-glucuronide; Losartan-M1; Losartan-M2; Losartan-M4 (glucuronide derivative); Losartan-M5; Losartan-N2-glucuronide / Losartan-M7; lovastatin lactone form; Lysyl-Arginyl-Leucine; Lysyl-Cysteinyl-Histidine; Lysyl-Glutaminyl-Phenylalanine; Lysyl-Glutamyl-Glutamate; Lysyl-Lysyl-Lysine; Lysyl-Phenylalanyl-Isoleucine; Lysyl-Tryptophanyl-Arginine; Lysyl-Tyrosyl-Isoleucine; Lysyl-Valyl-Phenylalanine; Lysyl-Valyl-Tryptophan; 10Z-Heptadecenoic Acid; 11Z,14Z-Eicosadienoic Acid; 11Z,14Z,17Z-Eicosatrienoic Acid; 13Z-Eicosenoic Acid; 13Z-Octadecenoic Acid; 13Z,16Z-Docosadienoic Acid; 7Z-Octadecenoic Acid; 7Z-Tetradecenoic Acid; 1,2-Diacylglycerol-Chylomicron-Pool; 1,2-Diacylglycerol-VLDL-Pool; 10Z,13Z,16Z,19Z-Docosatetraenoic Acid; 10Z,13Z,16Z-Docosatriynoic Acid; 12Z,15Z,18Z,21Z-Tetracosatetraenoic Acid; 13Z,16Z,19Z-Docosatrienoic Acid; Monoacylglycerol-Chylomicron-Pool; 1-Acylglycerol-VLDL-Pool; 5-L-Gamma-Glutamyl Amino Acid; 7Z-Hexadecenoic Acid; 8Z,11Z-Eicosadienoic Acid; 9Z-Eicosenoic Acid; 9Z-Heptadecenoic Acid; 11Z-Docosenoic Acid; Fatty-Acid-Chylomicron-Pool; Fatty-Acid-VLDL-Pool; (GlcNAc)7 (Man)3 (Asn)1; (Gal)1 (GalNAc)1 (GlcNAc)1 (Ser/Thr)1; (Gal)4 (Glc)1 (GlcNAc)3 (LFuc)2 (Cer)1; D-Glucose 1,6-Bisphosphate; Glycodeoxycholic Acid; Heneicosanoic Acid; Heptylic Acid; Hyodesoxycholic Acid; Maltoheptaose; Maltohexaose; Maltopentaose; Maltotetraose; 5Z,8Z,11Z-Eicosatrienoic Acid; Nefa-Blood-Pool-In; Nefa-Blood-Pool-Out; Nonadecanoic Acid; 5Z-Tetradecenoic Acid; Retinyl Palmitate; Smcfa-Blood-Pool; Tags-Chylomicron-Pool; Tricosanoic Acid; Tridecanoic Acid; Undecylic Acid; V3(Neuac)2-Gb5Cer ((Gal)3 (GalNAc)1 (Glc)1 (Neu5Ac)2 (Cer)1); Valeric Acid; 17Z-Hexacosenoic Acid; M3Gacpail Prot Heparan Sulfate; Monoacylglycerol 2; 1-Arachidonoyl Glycerol; 1-Linoleoylglycerol; 1-Oleoylglycerol; 1-Palmitoylglycerol; 1-Stearoylglycerol; (S)-Malate; Malonyl Coenzyme A; Maltose; Maltoheptaose; Maltohexaose; Maltopentaose; Maltotriose; Maltotetraose; D-Mannose; Midazolam; Midazolam-glucuronide; Melatonin; Methanol; Metanephrine; acetaminophen-mercapturate-conjugate/N-acetyl-cysteine-acetaminophen; 3-Mercaptolactate-Cysteine Disulfide; Methionyl-Arginyl-Leucine; Methionyl-Asparaginyl-Tyrosine; Methionyl-Glutaminyl-Tyrosine; Methionyl-Glycyl-Arginine; Methionyl-Histidyl-Lysine; Methyl-Succinate; Methionyl-Methionyl-Isoleucine; Methionyl-Phenylalanyl-Arginine; Methionyl-Tryptophanyl-Phenylalanine; (R)-Mevalonate; Methyl-hydroxy-gliclazide; N(Tele)-Methylhistaminium; 1D-Myo-Inositol 1-Phosphate; 5,10-Methylenetetrahydrofolate; Methylammonium; Menaquinone-10; Menaquinone-11; Menaquinone-7; Menaquinone-8; Menaquinone-9; Methylglyoxal; Mevalonate-Lactone; N(1)-Acetylspermidine.
Boundary reactions, extracellular, leaves the system: N-Acetyl-Beta-D-Glucosaminyl-1,2-Alpha-D-Mannosyl-1,3-(N-Acetyl-Beta-D-Glucosaminyl-1,2-Alpha-D-Mannosyl-1,6)-(N-Acetyl-Beta-D-Glucosaminyl-1,4)-Beta-D-Mannosyl-1,4-N-Acetyl-Beta-D-Glucosaminyl-R; ((N-Acetyl-D-Glucosaminyl)5-(Alpha-D-Mannosyl)2-Beta-D-Mannosyl-Diacetylchitobiosyl)-L-Asparagine (Protein); N(8)-Acetylspermidine; Nicotinate; N-Acetyl-L-Aspartate; N-Acetylvanilalanine; Nicotinamide Adenine Dinucleotide; Nicotinamide Adenine Dinucleotide Phosphate; Nicotinamide; N-desmethyl-rosuvastatin; Nifedipine; acid metabolite of nifedipine; lactone form of nifedipine; Nitropyridine metabolite of nifedipine; hydroxy metabolite of nifedipine; Nicotinate D-Ribonucleotide; Nifedipine; Nitric Oxide; L-Normetanephrine; Naphthalene; Norepinephrine; Sulfate Derivative Of Norepinephrine; Nervonic Acid; N-(Omega)-Hydroxyarginine; Oxaloacetate; 9-O-Acetylated Gd3; 9-O-Acetylated Gt3; Octadecanoate (N-C18:0); Octadecenoate (N-C18:1); Octanoate (N-C8:0); L-Oleoylcarnitine; Hydroxide Ion; Oleoyl Ethanolamide; Omeprazole; Naphthalene Epoxide; Orotate; Orotidine 5'-Phosphate; Oxalate; oxypurinol; oxypurinol-1-riboside; oxypurinol-7-riboside; Phosphatidate; Phenylacetate; 1-Alkyl 2-Acteylglycerol 3-Phosphocholine; 1-Arachidonoylglycerophosphoinositol; 1-Palmitoylglycerophosphoinositol; 1-Stearoylglycerophosphoinositol; Pantetheine 4-Phosphate; Phosphatidylcholine; 2-Linoleoylglycerophosphocholine; 2-Oleoylglycerophosphocholine; 2-Palmitoylglycerophosphocholine; 2-Stearoylglycerophosphocholine; 1-Arachidonoyl-Glycero-3-Phosphocholine; 1-Docosahexaenoylglycerophosphocholine; 1-Eicosadienoylglycerophosphocholine (Delta 11,14); 1-Eicosatrienoylglycerophosphocholine (Delta 11, 14, 17); 1-Heptadecanoylglycerophosphocholine; 1-Linoleoylglycerophosphocholine (Delta 9,12); 1-Myristoylglycerophosphocholine; 1-Pentadecanoylglycerophosphocholine, Sn1-Lpc (15:0); 1-Octadeca-Trienoylglycerophosphocholine, Sn1-Lpc (18:3, Delta 9, 12, 15); 1-Octadeca-Trienoylglycerophosphocholine, Sn1-Lpc (18:3, Delta 6, 9, 12); 1-Nonadecanoylglycerophosphocholine, Sn1-Lpc (19:0); 1-Eicosenoylglycerophosphocholine (Delta 11) ,Sn1-Lpc (20:1); 1-Dihomo-Linolenoylglycerophosphocholine (20:3, Delta 8, 11, 14), Lysopc A C20:3; 1-Eicosatetraenoylglycerophosphocholine (Delta 8, 11, 14, 17), Sn1-Lpc (20:4); 1-Eicosapentenoylglycerophosphocholine (Delta 5, 8, 11, 14, 17), Sn1-Lpc (20:5); 1-Docosatetraenoylglycerophosphocholine (Delta 7, 10, 13, 16), Sn1-Lpc (22:4); 1-Docosapentenoylglycerophosphocholine (Delta 7, 10, 13, 16, 19), Sn1-Lpc (22:5)-W3; 1-Docosapentenoylglycerophosphocholine (Delta 4, 7, 10, 13, 16), Sn1-Lpc (22:5)-W6; 1-Docosahexenoylglycerophosphocholine (Delta 4, 7, 10, 13, 16, 19), Sn1-Lpc (22:6); 1-Lignocericylglycerophosphocholine (24:0), Lysopc A C24; Lysopc A C26:1 (Delta 5); Lysopc A C28:0; Lysopc A C28:1 (Delta 5); 1-Oleoylglycerophosphocholine (Delta 9); 1-Palmitoylglycerophosphocholine; 1-Palmitoleoylglycerophosphocholine (Delta 9); 1-Stearoylglycerophosphocholine; Erythro-5-Hydroxy-L-Lysine; Phosphocreatine; P-Cresol; O-Propanoylcarnitine; P-Cresol Sulfate; Phosphatidylethanolamine; 1-Didecanoylglycerophosphoethanolamine (C12:0 Pe); 1-Tridecanoylglycerophosphoethanolamine (C13:0 Pe); 1-Myristoylglycerophosphoethanolamine (C14:0 Pe); 1-Pentadecanoylglycerophosphoethanolamine (C15:0 Pe); 1-Hexadecenoylglycerophosphoethanolamine (C16:1 Pe, Delta 9); 1-Heptadecanoylglycerophosphoethanolamine (C17:0 Pe); 1-Eicosatrienoylglycerophosphoethanolamine (Delta 11, 14, 17), Lpe (20:3); 1-Docosatetraenoyglycerophosphoethanolamine (22:4, Delta 7, 10, 13, 16); 1-Docosahexenoylglyceroethanolamine (Delta 4, 7, 10, 13, 16, 19), Lpe (22:6); 2-Linoleoylglycerophosphoethanolamine; 1-Arachidonoyl-Sn-Glycero-3-Phosphoethanolamine; Pectin; Pectin-Deoxycholic Acid Complex; Pectin-Glycocholate Complex; Pectin-Taurocholic Acid Complex; 1-Dihomo-Linolenoylglycerophosphoethanolamine (20:3, Delta 8, 11, 14); 1-Linoleoylglycerophosphoethanolamine (Delta 9,12); Pentadecanoyl Thanolamide (C15:0); 1-Oleoylglycerophosphoethanolamine (Delta 9); Phosphoenolpyruvate; 1-Palmitoylglycerophosphoethanolamine; Peptidyl-L-Lysine; Perillyl Alcohol; 1-Stearoylglycerophosphoethanolamine; Phosphatidylglycerol; Phenylacetylglycine; (2S)-4-Carbamoyl-2-(2-Phenylacetamido)Butanoate; Phenylacetylglycine; Phenylalanyl-Asparaginyl-Methionine; Phenylalanyl-Aspartate; Phenylalanyl-Glutaminyl-Phenylalanine; Phenylalanyl-Leucine; Phenylalanyl-Leucyl-Aspartate; Phenylalanyl-Leucyl-Histidine; Phenylalanyl-Lysyl-Alanine; Phenylalanyl-Lysyl-Proline; Protoheme; Phenylalanyl-Phenylalanine; Phenylalanyl-Phenylalaninyl-Asparagine; Phenylalanyl-Phenylalaninyl-Threonine; Phenylalanyl-Prolyl-Arginine; Phenylalanyl-Seryl-Tryptophan; Phenylalanyl-Threonyl-Lysine; Phenylalanyl-Tryptophanyl-Leucine; Phenylalanyl-Tyrosine; Phenylalanyl-Tyrosinyl-Glutamine; Phenylalanyl-Tyrosinyl-Lysine; Phenyllactate; Keto-Phenylpyruvate; Phylloquinone; Phytanate; Palmitoylethanolamide; L-Palmitoylcarnitine; (R)-Pantothenate; Propionate; Porphobilinogen; Propionyl-Glycine; Protoporphyrin; Pregnenolone; Pregnenolone Sulfate; Progesterone; Pristanic Acid; Prolyl-Arginyl-Aspartate; Prolyl-Arginyl-Cysteine.
Boundary reactions, extracellular, leaves the system: Prolyl-Asparaginyl-Cysteine; Prolyl-Cysteine; des-isoproylpropionic-acid-fluvastatin; Prolyl-Glutaminyl-Proline; Prolyl-Glutamatsyl-Lysine; L-Prolinylglycine; Prolyl-Histidine; Prolyl-Histidyl-Tyrosine; Prolyl-Leucyl-Arginine; Prolyl-Lysyl-Proline; Prolyl-Phenylalanine; Prolyl-Prolyl-Arginine; Prolyl-Prolyl-Proline; Prostaglandin D2; Prostaglandin E1; Prostaglandin E2; Prostaglandin F2Alpha; Prostaglandin H2; Prostaglandin I2; Prolyl-Tryptophanyl-Lysine; Prolyl-Tryptophanyl-Threonine; Prolyl-Valyl-Glutamine; 5-Phospho-Alpha-D-Ribose 1-Diphosphate; Phosphatidylserine; O-Phospho-L-Serine; Psyllium; Psillium-Glycocholic Acid Complex; Psyllium-Taurocholic Acid Complex; Psyllium-Taurodeoxycholic Acid Complex; Pentadecanoic Acid; Putrescine; Pantetheine; pitavastatin; pitavastatin-lactone; pitavastatin-M3; pravastatin; pravastatin glucuronide; Pyridoxamine; Pyridoxal; Pyridoxal 5-Phosphate; Pyridoxine; Pyruvate; Ubiquinone-10; Ubiquinol-10; Quinolinic Acid; D-Ribulose; D-Ribitol; Fatty Acid Retinol; Retinal; Retinol; 9-Cis-Retinol; 11-Cis-Retinol; All-Trans-Retinoate; Retinoyl Glucuronide; D-Ribose; rosuvastatin; rosuvastatin-5S-lactone; R Total; R Total 2 Position; R Total 3 Position; Pa6; De-Fuc Form Of Pa6 (Wo Peptide Linkage); De-Fuc Form Of Pa6; sulphate-conjugate-3-methoxy-acetaminophen; L-Saccharopinate; Sarcosine; D-Sorbitol; Sebacicacid; Seryl-Arginyl-Alanine; Seryl-Arginyl-Tryptophan; Seryl-Cysteinyl-Arginine; Seryl-Glycyl-Glutamate; Seryl-Lysyl-Histidine; Seryl-Phenylalanyl-Lysine; Seryl-Tryptophanyl-Histidine; S-Sulfo-L-Cysteine; (S)-3-Sulfonatolactate; simvastatin lactone form; simvastatin dihydroxy acid form; Sphingosylphosphorylcholine; (2S,3R)-2-Azaniumyl-3-Hydroxyoctadecyl Phosphate; Sphinganine; Sphingosine; Sphingomyelin; Sm (D18:0/24:1), Sphingomyelin; Sm (D18:1/14:0), Sphingomyelin; Sm (D18:1/15:0), Sphingomyelin; Sm (D18:1/16:0), Sphingomyelin; Sm (D18:1/16:1), Sphingomyelin; Sm (D18:1/17:0), Sphingomyelin; Sm (D18:1/18:0), Sphingomyelin; Sm (D18:1/18:1), Sphingomyelin; Sm (D18:1/20:0), Sphingomyelin; Sm (D18:1/20:1), Sphingomyelin; Sm (D18:1/21:0), Sphingomyelin; Sm (D18:1/22:0), Sphingomyelin; Sm (D18:1/22:1), Sphingomyelin; Sm (D18:1/23:0), Sphingomyelin; Sm (D18:0/24:0), Sphingomyelin; Sm (D18:0/25:0), Sphingomyelin; Sphingosine 1-Phosphate; Spermidine; Spermine; Squalene; Serotonin; sulphate-conjugate of thiomethyl-acetaminophen; O-Octadecanoyl-R-Carnitine; Stearoyl Ethanolamide; Sialyl-Tn Antigen; Starch, Structure 1 (1,6-{7[1,4-Glc], 4[1,4-Glc]}); Starch, Structure 2 (1,6-{2[1,4-Glc], [1,4-Glc]}); Stearidonic Acid C18:4, N-3; Suberic Acid; Suberyl-Glycine; Succinylacetone; Succinate; Sucrose; Succinic Semialdehyde; sulphate-conjugate-acetaminophen; Trans-4-Coumarate; Tacrolimus; Triglyceride; D-Tagatose; Taurine; taurine conjugate of S-ibuprofen; Paclitaxel; Taurocholic acid 3-sulfate; Taurochenodeoxycholic acid 3-sulfate; Taurocholic acid; Thiocyanate; Taurodeoxycholic acid 3-sulfate; Taurochenodeoxycholate; Taurodeoxycholic Acid; Tetradecadienoyl Carnitine; Cia-5,8, Tetradecadienoic Acid; C14:0-Ethanolamide, Tetradecanoyl Ethanolamide; Tetradecenoyl Carnitine; 6Z,9Z,12Z,15Z,18Z,21Z-Tetracosahexaenoic Acid; 9Z,12Z,15Z,18Z,21Z-Tetracosapentaenoic Acid; 6Z,9Z,12Z,15Z,18Z-Tetracosapentaenoic Acid; 9Z,12Z,15Z,18Z-Tetracosatetraenoic Acid; 5,6,7,8-Tetrahydrobiopterin; 3Alpha,7Alpha,12Alpha-Trihydroxy-5Beta-Cholestanoate; 7Z,10Z-Hexadecadienoic Acid; 5,6,7,8-Tetrahydrofolate; Thiamin; Thiamin Monophosphate; Thiamine-Triphosphate; Threonyl-Arginyl-Tyrosine; Threonyl-Asparaginyl-Tyrosine.
Boundary reactions, extracellular, leaves the system: threo-isomer of fluvastain; Threonyl-Glutaminyl-Glutamate; Threonyl-Glutaminyl-Tyrosine; Threonyl-Histidinyl-Histidine; Threonyl-Isoleucyl-Arginine; Threonyl-Methionyl-Arginine; L-Threonate; Threonyl-Phenylalanyl-Arginine; Threonyl-Seryl-Arginine; Threonyl-Threonyl-Arginine; Threonyl-Tyrosyl-Methionine; Thymine; Thymidine; Taurohyocholic acid; N-(3alpha,6alpha,7alpha-Trihydroxy-5beta-cholan-24-oyl)taurine; L-Thyroxine; Tiglyl Glycine; trans-lactone-fluvastatin; Torasemide; Torasemide-M1; Torasemide-M3; Torasemide-M5; N6,N6,N6-Trimethyl-L-Lysine; Timnodonic Acid C20:5, N-3; Tolbutamide; Trehalose; Tridecanoyl Thanolamide (C13:0); 3,3,5-Triiodo-L-Thyronine; Triiodothyronine Sulfate; triol metabolite of pravastatin; Tryptophanyl-Alanyl-Proline; Tryptophanyl-Arginyl-Alanine; Tryptophanyl-Aspartyl-Aspartate; Tryptophanyl-Glutaminyl-Glutamine; Tryptophanyl-Glutamyl-Glycine; Tryptophanyl-Glutamyl-Leucine; Tryptophanyl-Glutamyl-Proline; Tryptophanyl-Glutamyl-Tyrosine; Tryptophanyl-Glycyl-Aspartate; Tryptophanyl-Glycyl-Leucine; Tryptophanyl-Glycyl-Phenylalanine; Tryptophanyl-Glycyl-Valine; Tryptophanyl-Histidyl-Methionine; Tryptophanyl-Isoleucyl-Lysine; Tryptophanyl-Isoleucyl-Tryptophan; Tryptophanyl-Leucyl-Valine; Tryptophanyl-Lysine; Tryptophanyl-Methionyl-Arginine; Tryptophanyl-Methionyl-Valine; Tryptophanyl-Phenylalanine; Tryptophanyl-Prolyl-Glycine; Tryptophanyl-Prolyl-Leucine; Tryptophanyl-Prolyl-Valine; Tryptophanyl-Seryl-Tyrosine; Tryptophanyl-Threonyl-Glutamate; Tryptophanyl-Threonyl-Isoleucine; Tryptophanyl-Threonyl-Tyrosine; Tryptophanyl-Tyrosyl-Glutamine; Tryptophanyl-Tyrosyl-Tyrosine; Tryptophanyl-Valyl-Aspartate; Tryptamine; thiomethyl-sulphoxide-acetaminophen-glucuronide; thiomethyl-sulphoxide-acetaminophen-sulphate; Testosterone; Testosterone 3-Glucosiduronic Acid; Testosterone Sulfate; Thiosulfate; Tetradecanoic Acid; 9E-Tetradecenoic Acid (N-C14:1); Tetradecenoylcarnitine(5); Tauroursodeoxycholic acid 3-sulfate; Thromboxane A2; Thromboxane B2; Tyramine; Tyramine O-Sulfate; Tyr-194 Of Apo-Glycogenin Protein (Primer For Glycogen Synthesis); Tyrosyl-Alanine; Tyrosyl-Alaninyl-Phenylalanine; Tyrosyl-Arginyl-Glutamate; Tyrosyl-Arginyl-Serine; Tyrosyl-Aspartyl-Arginine; Tyrosyl-Cysteinyl-Glycine; Tyrosyl-Cysteinyl-Threonine; Tyrosyl-Glutamate; Tyrosyl-Leucyl-Arginine; Tyrosyl-Phenylalanyl-Tyrosine; Tyrosyl-Threonine; Tyrosyl-Tryptophanyl-Phenylalanine; Tyrosyl-Tyrosine; Tyrosyl-Valyl-Methionine; Ursocholic acid; 3alpha,7beta,12alpha-Trihydroxy-5beta-cholan-24-oic acid; 3alpha,7beta,12alpha-Trihydroxy-5beta-cholanic acid; 7beta-Hydroxyisocholic acid; 7-Epicholic acid; Ursodeoxycholic acid 3-sulfate; Uridine Diphosphate; Uridine-5'-Diphosphate-Glucose; Uridine-5'-Diphosphate-D-Galactose; Uridine-5'-Diphosphate-Glucuronate; Uridine-5'-Monophosphate; Uracil; Urate; Urocanate; Urea; Uridine; Uridine-5'-TrIphosphate; Vaccenic Acid; Valyl-Arginyl-Glycine; Valyl-Histidyl-Asparagine; Valyl-Leucyl-Phenylalanine; Valyl-Lysyl-Tyrosine; Valyl-Phenylalanyl-Arginine; Valyl-Prolyl-Tryptophan; Valyl-Seryl-Arginine; Valyl-Tryptophanyl-Phenylalanine; Valyl-Tryptophanyl-Valine; Valyl-Valine; Vanil-Lactate; W-Hydroxyl Arachidonic Acid; Omega Hydroxy Dodecanoate (N-C12:0); Omega Hydroxy Hexadecanoate (N-C16:0); W Hydroxy Testosterone; Omega Hydroxy Tetradecanoate (N-C14:0); Xanthine; Xanthylic Acid; (24S)-24-Hydroxycholesterol; 25-Hydroxycholesterol; 27-Hydroxycholesterol; 5Beta-Cholestane-3Alpha,7Alpha,26-Triol; 7Alpha-Hydroxycholest-4-En-3-One; 7Alpha,12Alpha-Dihydroxycholest-4-En-3-One; Cholesterol Ester; 1-Vaccenoyl-Cholesterol, Cholesterol-Ester (18:1, Delta 11); 1-Linoleoyl-Cholesterol, Cholesterol-Ester (18:2, Delta 9, 12); 1-Gamma-Linolenoyl-Cholesterol, Cholesterol-Ester (18:3, Delta 6, 9, 12); Cholesterol Ester; Cholesteryl Arachidonate, Cholesterol-Ester (20:4, Delta 5,8,11,14); 1-Timnodnoyl-Cholesterol, Cholesterol-Ester (20:5, Delta 5,8,11,14,17); Cholesteryl Docosahexanoate, Cholesterol-Ester (22:6, Delta 4,7,10,13,16,19); (24S)-7Alpha,24-Dihydroxycholesterol; 7Alpha,25-Dihydroxycholesterol; 7Alpha,27-Dihydroxycholesterol; Xanthosine; Aldehydo-D-Xylose; Xylitol; D-Xylulose; L-Xylulose; (+)-Gama-Tocopherol; Cis,Cis-11,14-Eicosadienoic Acid; Decanoate (N-C10:0).
Boundary reactions, extracellular, both ways: Beta-Alanine; D-Alanine; L-Alanine; L-Arginine; L-Asparagine; D-Aspartate; L-Aspartate; Calcium; Chloride; Carbon Monoxide; Carbon Dioxide; L-Cysteine; Iron (Fe2+); D-Glucose; L-Glutamine; L-Glutamate; Glycine; Proton; Carbonic Acid; Water; Hydrogen Peroxide; Bicarbonate; L-Histidine; Iodide; L-Isoleucine; Potassium; L-Leucine; L-Lysine; L-Methionine; Sodium; Ammonium; Nitrite; Oxygen; Superoxide; Ornithine; D-Ornithine; L-Phenylalanine; Orthophosphate; Diphosphate; L-Proline; Riboflavin; L-Serine; Sulfite; Sulfate; L-Threonine; L-Tryptophan; L-Tyrosine; L-Valine; Calciol.
Boundary reactions, cytoplasm, closed by default: Fatty Acid 11-Cis-Retinol; 25-Hydroxyvitamin D2; 3,4-Dihydroxyphenylacetaldehyde; 5(S)-Hydroperoxyeicosatetraenoic Acid; 7-Ketolithocholate; Fatty Acid 9-Cis-Retinol; L-Alanine; L-Arginine; L-Asparagine; L-Aspartate; (+)-Alpha-Tocopherol; Band Membrane Protein (Universal, Erythrocyte --> 2.1,3,4.1); Biotin; Chenodeoxycholate; Cervonyl Coenzyme A; 5Beta-Cholestane-3Alpha,7Alpha,12Alpha,24S,25-Pentol; Choline; Cholate; L-Citrulline; Coenzyme A; Cervonic Acid, C22:6 N-3; L-Cysteine; Deoxycholate; Glycochenodeoxycholate; 3Alpha,7Alpha-Dihydroxy-5Beta-Cholestanate; 13-Docosenoyl Coenzyme A; Flavin Adenine Dinucleotide Oxidized; Iron (Fe3+); Glycocholate; L-Glutamine; L-Glutamate; Glycine; Glycogen, Structure 2 (Glycogenin-1,6-{7[1,4-Glc], 4[1,4-Glc]}); Lithocholate; Taurolithocholate; Glycolithocholate; Ursodeoxycholate; Tauroursodeoxycholate; Glycoursodeoxycholate; Sulfoglycolithocholate; Sulfotaurolithocholate; Sulfochenodeoxycholate; Hexadecanoate (N-C16:0); L-Histidine; L-Isoleucine; L-Leucine; Linoleate; Linoleic Coenzyme A; Alpha-Linolenoyl Coenzyme A; Gamma-Linolenoyl Coenzyme A; L-Lysine; L-Methionine; Nicotinamide Adenine Dinucleotide; Nicotinamide Adenine Dinucleotide Phosphate; Octadecenoyl Coenzyme A (N-C18:1 Coenzyme A); L-Phenylalanine; Phylloquinone; Palmitoyl Coenzyme A (N-C16:0 Coenzyme A); L-Proline; Pyridoxamine; Pyridoxal; Pyridoxine; Fatty Acid Retinol; Retinol; L-Serine; Stearoyl Coenzyme A (N-C18:0 Coenzyme A); Triglyceride; Taurocholic acid; Taurochenodeoxycholate; Taurodeoxycholic Acid; 3Alpha,7Alpha,12Alpha-Trihydroxy-5Beta-Cholestanoate; 5,6,7,8-Tetrahydrofolate; Thiamine Diphosphate; Thiamine-Triphosphate; L-Threonine; Timnodonic Acid C20:5, N-3; Eicosa-5,8,11,14,17-All-Cis-Pentaenoyl Coenzyme A; L-Tryptophan; Tyr-194 Of Apo-Glycogenin Protein (Primer For Glycogen Synthesis); L-Tyrosine; L-Valine; Calciol; 5Beta-Cholestane-3Alpha,7Alpha,26-Triol; 7Alpha-Hydroxycholest-4-En-3-One; 7Alpha,12Alpha-Dihydroxycholest-4-En-3-One.
Boundary reactions, lysosome, closed by default: 4-Aminobutanoate.
Boundary reactions, endoplasmic_reticulum, closed by default: Glycophosphatidylinositol (Gpi)-Anchored Protein Precursor; Protein-Linked Serine Residue (Glycosaminoglycan Attachment Site).
Boundary reactions, extracellular, closed by default: ({[(mannosyl),(phosphoethanolaminyl)]-dimannosyl},{phosphoethanolaminyl})-mannosyl-glucosaminyl-acylphosphatidylinositol-Protein (M4B).

Subsystem: Exchange/demand reaction